Cardiolipin Biosynthesis CL(i-15:0/a-17:0/i-20:0/23:0) (SMP0422551)

Organism: Mus musculus
Category: Metabolite Pathway / Metabolic

Summary:
Cardiolipin (CL) is an important component of the inner mitochondrial membrane where it constitutes about 20% of the total lipid composition. It is essential for the optimal function of numerous enzymes that are involved in mitochondrial energy metabolism (Wikipedia). Cardiolipin biosynthesis occurs mainly in the mitochondria, but there also exists an alternative synthesis route for CDP-diacylglycerol that takes place in the endoplasmic reticulum. This second route may supplement this pathway. All membrane-localized enzymes are coloured dark green in the image. First, dihydroxyacetone phosphate (or glycerone phosphate) from glycolysis is used by the cytosolic enzyme glycerol-3-phosphate dehydrogenase [NAD(+)] to synthesize sn-glycerol 3-phosphate. Second, the mitochondrial outer membrane enzyme glycerol-3-phosphate acyltransferase esterifies an acyl-group to the sn-1 position of sn-glycerol 3-phosphate to form 1-acyl-sn-glycerol 3-phosphate (lysophosphatidic acid or LPA). Third, the enzyme 1-acyl-sn-glycerol-3-phosphate acyltransferase converts LPA into phosphatidic acid (PA or 1,2-diacyl-sn-glycerol 3-phosphate) by esterifying an acyl-group to the sn-2 position of the glycerol backbone. PA is then transferred to the inner mitochondrial membrane to continue cardiolipin synthesis. Fourth, magnesium-dependent phosphatidate cytidylyltransferase catalyzes the conversion of PA into CDP-diacylglycerol. Fifth, CDP-diacylglycerol--glycerol-3-phosphate 3-phosphatidyltransferase synthesizes phosphatidylglycerophosphate (PGP). Sixth, phosphatidylglycerophosphatase and protein-tyrosine phosphatase dephosphorylates PGP to form phosphatidylglycerol (PG). Last, cardiolipin synthase catalyzes the synthesis of cardiolipin by transferring a phosphatidyl group from a second CDP-diacylglycerol to PG. It requires a divalent metal cation cofactor.

References:
PMID 3027100, PMID 3755721, PMID 3015943, PMID 1721057, PMID 16682971, PMID 16141072